A KEGG organism pathway
Organism: Haemophilus influenzae R2846 (nontypeable) (Prokaryotes > Bacteria > other Gammaproteobacteria > Haemophilus)
The steps and any description are KEGG's general ones. This genome's genes are matched to them by orthology.

Genes
  rpoB (R2846_0070): DNA-directed RNA polymerase beta chain [K03043; EC 2.7.7.6]
  rpoC (R2846_0071): DNA-directed RNA polymerase beta chain [K03046; EC 2.7.7.6]
  rpoA (R2846_1525): DNA-directed RNA polymerase subunit alpha [K03040; EC 2.7.7.6]
  rpoZ (R2846_0648): DNA-directed RNA polymerase omega chain [K03060; EC 2.7.7.6]

Name of this pathway: RNA polymerase - Haemophilus influenzae R2846 (nontypeable)
KEGG pathway hie03020
Class: Genetic Information Processing > Transcription
